Nucleosides and Nucleotides in Bacillus subtilis subsp. subtilis str. 168 (part 6 of 7)
Subsystem of Model Exported from COBRA Toolbox (linnsandvik/Supplementary-data-Master-thesis), a genome-scale metabolic model of Bacillus subtilis subsp. subtilis str. 168. It holds 1742 reactions and 1146 genes.

reaction | equation | compartment | EC | gene rule | PMID
(S)-3-Hydroxy-3-methylglutaryl-CoA hydro-lyase | C00356 <-> C00001 + C03231 | cytoplasm | - | ldeF [BSU18220] | -
5'-nucleotidase (dUMP) | C00001 + C00365 -> C00009 + C00080 + C00526 | cytoplasm | - | - | -
menauinol oxidase (7:2 protons) | 4 C00080 [cytoplasm] + 0.5 C00007 [cytoplasm] + C00828 [cytoplasm] -> 4 C00080 [extracellular] + C00001 [cytoplasm] + cpd11606 [cytoplasm] | several | - | qoxD [BSU38140] and qoxC [BSU38150] and qoxB [BSU38160] and qoxA [BSU38170] | -
4-imidazolone-5-propanoate amidohydrolase | C00001 + C03680 -> C00439 | cytoplasm | - | hutI [BSU39370] | -
Nicotinamide ribonucleotide phosphohydrolase | C00001 + C00455 -> C00009 + C00080 + C03150 | cytoplasm | - | yfkN [BSU07840] or pynN [BSU07330] | -
anteisopentadecanoyl-lipoteichoic acid synthesis (n=24), unlinked, D-alanine substituted | C00080 + 24 C00002 + 24 C00133 + cpd15753 -> 24 C00013 + 24 C00020 + cpd15780 | cytoplasm | - | tagV [BSU35520] | -
palmitoyl-lysylphosphatidylglycerol synthesis | C00080 + C00002 + C00047 + cpd15538 -> C00013 + C00020 + cpd15782 | cytoplasm | - | - | -
myristoyl-lysylphosphatidylglycerol synthesis | C00080 + C00002 + C00047 + cpd15536 -> C00013 + C00020 + cpd15783 | cytoplasm | - | - | -
stearoyl-lysylphosphatidylglycerol synthesis | C00080 + C00002 + C00047 + cpd15540 -> C00013 + C00020 + cpd15784 | cytoplasm | - | - | -
isoheptadecanoyl-lysylphosphatidylglycerol synthesis | C00080 + C00002 + C00047 + cpd15722 -> C00013 + C00020 + cpd15785 | cytoplasm | - | - | -
anteisoheptadecanoyl-lysylphosphatidylglycerol synthesis | C00080 + C00002 + C00047 + cpd15723 -> C00013 + C00020 + cpd15786 | cytoplasm | - | - | -
isotetradecanoyl-lysylphosphatidylglycerol synthesis | C00080 + C00002 + C00047 + cpd15724 -> C00013 + C00020 + cpd15787 | cytoplasm | - | - | -
isopentadecanoyl-lysylphosphatidylglycerol synthesis | C00080 + C00002 + C00047 + cpd15725 -> C00013 + C00020 + cpd15788 | cytoplasm | - | - | -
anteisopentadecanoyl-lysylphosphatidylglycerol synthesis | C00080 + C00002 + C00047 + cpd15726 -> C00013 + C00020 + cpd15789 | cytoplasm | - | - | -
isohexadecanoyl-lysylphosphatidylglycerol synthesis | C00080 + C00002 + C00047 + cpd15727 -> C00013 + C00020 + cpd15790 | cytoplasm | - | - | -
N-Acetyl-D-Galactosamine transport in via proton symport | C00080 [extracellular] + cpd15585 [extracellular] <-> C00080 [cytoplasm] + cpd15585 [cytoplasm] | several | - | - | -
meso-Tartrate transport in via proton symport | 2 C00080 [extracellular] + C00552 [extracellular] <-> 2 C00080 [cytoplasm] + C00552 [cytoplasm] | several | - | - | -
L-Gulonolactone transport in via proton symport | C00080 [extracellular] + C01040 [extracellular] <-> C00080 [cytoplasm] + C01040 [cytoplasm] | several | - | - | -
2',3'-Cyclic AMP transport in via proton symport | C00080 [extracellular] + C02353 [extracellular] <-> C00080 [cytoplasm] + C02353 [cytoplasm] | several | - | - | -
2',3'-Cyclic AMP 3'-nucleotidohydrolase | C00001 + C02353 -> C01367 | cytoplasm | - | yfkN [BSU07840] | -
2',3'-Cyclic CMP transport in via proton symport | C00080 [extracellular] + C02354 [extracellular] <-> C00080 [cytoplasm] + C02354 [cytoplasm] | several | - | - | -
2',3'-Cyclic CMP 3'-nucleotidohydrolase | C00001 + C02354 -> C05822 | cytoplasm | - | yfkN [BSU07840] | -
2',3'-Cyclic UMP transport in via proton symport | C00080 [extracellular] + C02355 [extracellular] <-> C00080 [cytoplasm] + C02355 [cytoplasm] | several | - | - | -
2',3'-Cyclic UMP 3'-nucleotidohydrolase | C00001 + C02355 -> C01368 | cytoplasm | - | yfkN [BSU07840] | -
Uridine 2'-phosphate transport in via proton symport | C00080 [extracellular] + C03031 [extracellular] <-> C00080 [cytoplasm] + C03031 [cytoplasm] | several | - | - | -
Methyl beta-D-galactoside transport in via proton symport | C00080 [extracellular] + C03619 [extracellular] <-> C00080 [cytoplasm] + C03619 [cytoplasm] | several | - | - | -
L-Threonine phosphate transport in via proton symport | C00080 [extracellular] + C12147 [extracellular] <-> C00080 [cytoplasm] + C12147 [cytoplasm] | several | - | - | -
Phenylacetaldehyde transport in via proton symport | C00080 [extracellular] + C00601 [extracellular] <-> C00080 [cytoplasm] + C00601 [cytoplasm] | several | - | - | -
Carbamoyl phosphate transport in via proton symport | 2 C00080 [extracellular] + C00169 [extracellular] <-> 2 C00080 [cytoplasm] + C00169 [cytoplasm] | several | - | - | -
T00001 | C00080 [extracellular] + C00079 [extracellular] <-> C00080 [cytoplasm] + C00079 [cytoplasm] | several | - | - | -
L-Phenylalanine:tRNA(Ala) ligase (AMP-forming) | C00002 + C00079 + C01648 -> C00013 + C00020 + C03511 | cytoplasm | - | pheT [BSU28630] and pheS [BSU28640] | -
phospho-L-threonine phosphatase (periplasmic) | C00001 + C12147 -> C00009 + C00080 + C00188 | cytoplasm | - | - | -
L-threonine ammonia-lyase | C00188 -> C00014 + C00109 | cytoplasm | - | ilvA [BSU21770] | -
L-Threonine:tRNA(Thr) ligase (AMP-forming) | C00002 + C00188 + C01651 -> C00013 + C00020 + C02992 | cytoplasm | - | thrS [BSU28950] or thrZ [BSU37560] | -
NG,NG-Dimethyl-L-arginine dimethylamidohydrolase | C00001 + C03626 -> C00327 + C00543 | cytoplasm | - | ddaH [BSU13020] | -
Phenethylamine:oxygen oxidoreductase (deaminating) | C00001 + C00007 + C05332 -> C00014 + C00027 + C00601 | cytoplasm | - | - | -
Xanthosine 5'-phosphate phosphohydrolase | C00001 + C00655 -> C00009 + C00080 + C01762 | cytoplasm | - | yfkN [BSU07840] or pynN [BSU07330] | -
N-Succinyl-LL-2,6-diaminoheptanedioate amidohydrolase | C00001 + C04421 <-> C00042 + C00666 | cytoplasm | - | ytjP [BSU29980] or sndA [BSU29290] or sndB [BSU39470] | -
LL-2,6-Diaminoheptanedioate 2-epimerase | C00666 <-> C00680 | cytoplasm | - | dapF [BSU32170] | -
UDP-N-acetylmuramoyl-L-alanyl-D-glutamate:meso-2,6- | C00002 + C00680 + C00692 -> C00009 + C00080 + C00008 + C04877 | cytoplasm | - | murE [BSU15180] | -
4,5-Dihydro-4-oxo-5-imidazolepropanoate hydro-lyase | C03680 <-> C00001 + C00785 | cytoplasm | - | hutU [BSU39360] | -
L-Histidinol-phosphate phosphohydrolase | C00001 + C01100 -> C00009 + C00080 + C00860 | cytoplasm | - | hisK [BSU29620] | -
4-Nitrophenyl phosphate phosphohydrolase | C00001 + C03360 -> C00009 + C00080 + C00870 | cytoplasm | - | phoB [BSU05740] | -
(S)-3-Hydroxybutanoyl-CoA hydro-lyase | C01144 <-> C00001 + C00877 | cytoplasm | - | fadB [BSU28540] or pksH [BSU17160] or yhaR [BSU09880] or pksI [BSU17170] | -
Indole-3-acetamide amidohydrolase | C00001 + C02693 -> C00014 + C00954 | cytoplasm | - | mtnU [BSU13570] | -
4-Guanidinobutanamide amidohydrolase | C00001 + C03078 -> C00014 + C01035 | cytoplasm | - | mtnU [BSU13570] | -
Protoporphyrinogen-IX:oxygen oxidoreductase | 3 C00007 + 2 C01079 <-> 6 C00001 + 2 C02191 | cytoplasm | - | hemY [BSU10140] | -
Nicotinate D-ribonucleotide phosphohydrolase | C00001 + C01185 -> C00009 + C00080 + C05841 | cytoplasm | - | yfkN [BSU07840] or pynN [BSU07330] | -
myo-Inositol-hexakisphosphate 3-phosphohydrolase | C00001 + C01204 -> C00009 + C00080 + C04563 | cytoplasm | - | phyC [BSU19800] | -
beta-D-Galactosyl-1,4-beta-D-glucosylceramide | C00001 + C06135 <-> C01132 + C01290 | cytoplasm | - | lytD [BSU35780] | -
glutamyl-tRNA(Gln) amidotransferase | C00001 + C00064 + C00002 + C06112 -> C00009 + C00025 + C00008 + C02282 | cytoplasm | - | gatC [BSU06670] and gatA [BSU06680] and gatB [BSU06690] | -
N2-Acetyl-L-ornithine:2-oxoglutarate aminotransferase | C00026 + C00437 <-> C00025 + C01250 | cytoplasm | - | argD [BSU11220] | -
N-Formimino-L-glutamate formiminohydrolase | C00025 + C00488 -> C00001 + C00439 | cytoplasm | - | hutG [BSU39380] | -
2-Isopropylmalate hydro-lyase | C02504 <-> C00001 + C02631 | cytoplasm | - | leuC [BSU28260] or leuD [BSU28250] | -
3-Isopropylmalate hydro-lyase | C04411 <-> C00001 + C02631 | cytoplasm | - | leuD [BSU28250] and leuC [BSU28260] | -
(5-Glutamyl)-peptide:amino-acid 5-glutamyltransferase | C00025 + C02512 <-> C00001 + C05711 | cytoplasm | - | ggt [BSU18410] | -
(S)-3-Hydroxydodecanoyl-CoA hydro-lyase | C05262 <-> C00001 + C03221 | cytoplasm | - | fadB [BSU28540] or pksH [BSU17160] or yhaR [BSU09880] or pksI [BSU17170] | -
Asp-tRNA(Asn):L-glutamine amido-ligase (ADP-forming) | C00001 + C00064 + C00002 + C06113 -> C00009 + C00025 + C00008 + C03402 | cytoplasm | - | gatC [BSU06670] and gatA [BSU06680] and gatB [BSU06690] | -
5-Amino-2-oxopentanoate:2-oxoglutarate aminotransferase | C00026 + C01100 <-> C00025 + C01267 | cytoplasm | - | hisC [BSU22620] | -
L-Glutamate:tRNA(Gln) ligase (AMP-forming) | C00025 + C00002 + C01640 -> C00013 + C00020 + C06112 | cytoplasm | - | gltX [BSU00920] | -
Acetyl-L,L-diaminopimelate aminotransferase | C00025 + C05539 -> C00026 + C04390 | cytoplasm | - | dapX [BSU14000] or yugH [BSU31400] | -
L-Isoleucine:2-oxoglutarate aminotransferase | C00026 + C00407 -> C00025 + C00671 | cytoplasm | - | ilvE [BSU02390] or ilvK [BSU38550] | -
L-erythro-4-Hydroxyglutamate:2-oxoglutarate aminotransferase | C00026 + C05947 <-> C00025 + C05946 | cytoplasm | - | bacF [BSU37690] or aspB [BSU22370] | -
D-Aspartate:2-oxoglutarate aminotransferase | C05946 + C00402 <-> C00036 + C05947 | cytoplasm | - | dat [BSU09670] | -
O-Phospho-4-hydroxy-L-threonine:2-oxoglutarate aminotransferase | C00026 + C06055 <-> C00025 + C06054 | cytoplasm | - | serC [BSU10020] | -
L-Glutamate:tRNA(Glu) ligase (AMP-forming) | C00025 + C00002 + C01641 -> C00013 + C00020 + C02987 | cytoplasm | - | gltX [BSU00920] | -
2-keto-4-methylthiobutyrate transamination | C00025 + C01180 <-> C00026 + C00073 | cytoplasm | - | mtnE [BSU13580] | -
5-Methyltetrahydrofolate:L-homocysteine S-methyltransferase | C00155 + C00440 <-> C00073 + C00101 | cytoplasm | - | metE [BSU13180] or (yxjH [BSU38950] and yxjG [BSU38960]) | -
L-Methionine:tRNAMet ligase (AMP-forming) | C00002 + C00073 + C01647 -> C00013 + C00020 + C02430 | cytoplasm | - | metS [BSU00380] | -
L-methionine R-oxide reductase (trdrd) | C00342 + cpd11576 <-> C00001 + C00073 + C00343 | cytoplasm | - | msrB [BSU21680] | -
(S)-3-Hydroxyisobutyryl-CoA hydro-lyase | C00001 + C03460 <-> C06000 | cytoplasm | - | fadB [BSU28540] or pksH [BSU17160] or yhaR [BSU09880] or pksI [BSU17170] | -
(2S,3R)-3-Hydroxybutane-1,2,3-tricarboxylate hydro-lyase | C04593 <-> C00001 + C04225 | cytoplasm | - | citB [BSU18000] | -
(3R)-3-Hydroxybutanoyl-[acyl-carrier-protein] hydro-lyase | C04618 <-> C00001 + C04246 | cytoplasm | - | fabZ [BSU36370] | -
(3R)-3-Hydroxybutanoyl-[acyl-carrier-protein] hydro-lyase | C04619 <-> C00001 + C05754 | cytoplasm | - | fabZ [BSU36370] | -
(3R)-3-Hydroxybutanoyl-[acyl-carrier-protein] hydro-lyase | C04620 <-> C00001 + C05751 | cytoplasm | - | fabZ [BSU36370] | -
(3R)-3-Hydroxypalmitoyl-[acyl-carrier-protein] hydro-lyase | C04633 <-> C00001 + C05763 | cytoplasm | - | fabZ [BSU36370] | -
(3R)-3-Hydroxypalmitoyl-[acyl-carrier-protein] hydro-lyase | C04688 <-> C00001 + C05760 | cytoplasm | - | fabZ [BSU36370] | -
2-Amino-4-hydroxy-6-(erythro-1,2,3-trihydroxypropyl) | 3 C00001 + C04895 -> 3 C00009 + 3 C00080 + C04874 | cytoplasm | - | phoB [BSU05740] or phoA [BSU09410] | -
2-Amino-4-hydroxy-6-(D-erythro-1,2,3-trihydroxypropyl)-7,8- | C04874 <-> C00266 + C01300 | cytoplasm | - | folB [BSU00780] | -
ATP:2-amino-4-hydroxy-6-hydroxymethyl-7,8-dihydropteridine | C00002 + C01300 -> C00020 + C04807 | cytoplasm | - | folK [BSU00790] | -
2-Amino-4-hydroxy-6-hydroxymethyl-7,8-dihydropteridine- | C00568 + C04807 -> C00013 + C00921 | cytoplasm | - | folP [BSU00770] | -
(S)-3-Hydroxyhexadecanoyl-CoA hydro-lyase | C05258 <-> C00001 + C05272 | cytoplasm | - | fadB [BSU28540] or pksH [BSU17160] or yhaR [BSU09880] or pksI [BSU17170] | -
(S)-3-Hydroxytetradecanoyl-CoA hydro-lyase | C05260 <-> C00001 + C05273 | cytoplasm | - | fadB [BSU28540] or pksH [BSU17160] or yhaR [BSU09880] or pksI [BSU17170] | -
(S)-Hydroxydecanoyl-CoA hydro-lyase | C05264 <-> C00001 + C05275 | cytoplasm | - | fadB [BSU28540] or pksH [BSU17160] or yhaR [BSU09880] or pksI [BSU17170] | -
(S)-Hydroxyoctanoyl-CoA hydro-lyase | C05266 <-> C00001 + C05276 | cytoplasm | - | fadB [BSU28540] or pksH [BSU17160] or yhaR [BSU09880] or pksI [BSU17170] | -
(S)-Hydroxyhexanoyl-CoA hydro-lyase | C05268 <-> C00001 + C05271 | cytoplasm | - | fadB [BSU28540] or pksH [BSU17160] or yhaR [BSU09880] or pksI [BSU17170] | -
rxn12003 | C00001 + C05729 -> C00037 + C05726 | cytoplasm | - | pepA [BSU32050] | -
L-amino acid ligase (gly-gln) | C00064 + C00002 + C00037 -> C00009 + C00080 + C00008 + cpd11580 | cytoplasm | - | - | -
glycine reversible transport via sodium symport | C00037 [extracellular] + C01330 [extracellular] <-> C00037 [cytoplasm] + C01330 [cytoplasm] | several | - | yflA [BSU07750] | -
Na+ Glutamine symporter | C00064 [extracellular] + C01330 [extracellular] <-> C00064 [cytoplasm] + C01330 [cytoplasm] | several | - | glnT [BSU02420] | -
Na+:proline symport | C00148 [extracellular] + C01330 [extracellular] <-> C00148 [cytoplasm] + C01330 [cytoplasm] | several | - | opuE [BSU06660] or putP [BSU03220] | -
L-Proline:tRNA(Pro) ligase (AMP-forming) | C00002 + C00148 + C01649 -> C00013 + C00020 + C02702 | cytoplasm | - | proS [BSU16570] | -
GLUt4i | C00025 [extracellular] + C01330 [extracellular] <-> C00025 [cytoplasm] + C01330 [cytoplasm] | several | - | tcyP [BSU09130] or gltT [BSU10220] | -
(5-Glutamyl)-peptide:amino-acid 5-glutamyltransferase | C00001 + C02166 <-> C00025 + C05951 | cytoplasm | 2.3.2.2, 3.4.19.14 | ggt [BSU18410] | -
sodium transport out via ABC system | C00001 [cytoplasm] + C00002 [cytoplasm] + C01330 [cytoplasm] -> C01330 [extracellular] + C00009 [cytoplasm] + C00080 [cytoplasm] + C00008 [cytoplasm] | several | 3.6.3.7, 7.2.2.1, 7.2.2.3 | natA [BSU02750] and natB [BSU02760] | -
(3R)-3-Hydroxybutanoyl-[acyl-carrier-protein] hydro-lyase | C05747 <-> C00001 + C05748 | cytoplasm | - | fabZ [BSU36370] | -
(3R)-3-Hydroxybutanoyl-[acyl-carrier-protein] hydro-lyase | C05757 <-> C00001 + C05758 | cytoplasm | - | fabZ [BSU36370] | -
Arbutin 6-phosphate glucohydrolase | C00001 + C06187 -> C01172 + C00530 | cytoplasm | - | licH [BSU38560] or bglA [BSU40110] | -
Salicin 6-phosphate glucohydrolase | C00001 + C06188 -> C01172 + C02323 | cytoplasm | - | licH [BSU38560] or bglA [BSU40110] | -
2',3'-Cyclic GMP 3'-nucleotidohydrolase | C00001 + C06194 -> C06193 | cytoplasm | - | yfkN [BSU07840] | -
AMID5 | C00001 + C01659 -> C00014 + C00511 | cytoplasm | - | mtnU [BSU13570] | -
Acylamide aminohydrolase | C00001 + C09815 -> C00014 + C00180 | cytoplasm | - | mtnU [BSU13570] | -
(R)-2-phospho-3-sulfolactate phosphohydrolase | C00001 + C11536 -> C00009 + C00080 + C11537 | cytoplasm | - | slpH [BSU10940] | -
D-alanine:oxygen oxidoreductase (deaminating) | C00001 + C00007 + C00133 -> C00014 + C00027 + C00022 | cytoplasm | - | thiO [BSU11670] | -
D-Mannitol:NAD+ 2-oxidoreductase | C00270 <-> C00022 + C00645 | cytoplasm | - | - | -
L-Aspartate-4-semialdehyde hydro-lyase (adding pyruvate and | C00022 + C00441 -> 2 C00001 + C00080 + C03340 | cytoplasm | - | dapA [BSU16770] | -
Penicillin hydrolase | C00001 + C00395 -> C00080 + C06567 | cytoplasm | - | penP [BSU18800] or ybxI [BSU02090] or amiE [BSU01670] | -
5-Hydroxyisourate amidohydrolase | C00001 + C11821 <-> C12248 | cytoplasm | - | pucM [BSU32460] | -
(1R,2S)-naphthalene 1,2-oxide hydrolase | C00001 + C14786 <-> C06205 | cytoplasm | - | ephM [BSU08590] | -
(1S,2R)-naphthalene 1,2-oxide hydrolase | C00001 + C14787 <-> C06205 | cytoplasm | - | ephM [BSU08590] | -
1-nitronaphthalene-5,6-oxide hydrolase | C00001 + C14800 <-> C14801 | cytoplasm | - | ephM [BSU08590] | -
benzo[a]pyrene-7,8-oxide hydrolase | C00001 + C14850 <-> C14852 | cytoplasm | - | ephM [BSU08590] | -
pyrimidine phosphatase | C00001 + C04454 -> C00009 + C00080 + C04732 | cytoplasm | - | - | -
2-hydroxy-3-keto-5-methylthiopentenyl-1-phosphate phophatase | C00001 + C15651 -> C00009 + C00080 + C15606 | cytoplasm | - | mtnX [BSU13600] | -
1,2-dihydroxy-5-(methylthio)pent-1-en-3-one:oxygen oxidoreductase | C00007 + C15606 -> C00080 + C00058 + C01180 | cytoplasm | - | mtnD [BSU13620] | -
D-Ala-D-Ala dipeptidase | C00001 + C00993 <-> 2 C00133 | cytoplasm | - | dppA [BSU12920] | -
palmitoyl-lipoteichoic acid synthesis (n=24), unlinked, D-alanine substituted | 24 C00002 + 24 C00133 + cpd15746 -> 24 C00013 + 24 C00020 + cpd15773 | cytoplasm | - | tagV [BSU35520] | -
myristoyl-lipoteichoic acid synthesis (n=24), unlinked, D-alanine substituted | 24 C00002 + 24 C00133 + cpd15747 -> 24 C00013 + 2 C00080 + 24 C00020 + cpd15774 | cytoplasm | - | tagV [BSU35520] | -
stearoyl-lipoteichoic acid synthesis (n=24), unlinked, D-alanine substituted | 24 C00002 + 24 C00133 + cpd15748 -> 24 C00013 + 24 C00020 + cpd15775 | cytoplasm | - | tagV [BSU35520] | -
isoheptadecanoyl-lipoteichoic acid synthesis (n=24), unlinked, D-alanine substituted | 24 C00002 + 24 C00133 + cpd15749 -> 24 C00013 + 24 C00020 + cpd15776 | cytoplasm | - | tagV [BSU35520] | -
anteisoheptadecanoyl-lipoteichoic acid synthesis (n=24), unlinked, D-alanine substituted | 24 C00002 + 24 C00133 + cpd15750 -> 24 C00013 + 24 C00020 + cpd15777 | cytoplasm | - | tagV [BSU35520] | -
isotetradecanoyl-lipoteichoic acid synthesis (n=24), unlinked, D-alanine substituted | 24 C00002 + 24 C00133 + cpd15751 -> 24 C00013 + 24 C00020 + cpd15778 | cytoplasm | - | tagV [BSU35520] | -
isopentadecanoyl-lipoteichoic acid synthesis (n=24), unlinked, D-alanine substituted | 24 C00002 + 24 C00133 + cpd15752 -> 24 C00013 + 24 C00020 + cpd15779 | cytoplasm | - | tagV [BSU35520] | -
isohexadecanoyl-lipoteichoic acid synthesis (n=24), unlinked, D-alanine substituted | 24 C00002 + 24 C00133 + cpd15754 -> 24 C00013 + 24 C00020 + cpd15781 | cytoplasm | - | tagV [BSU35520] | -
S-(5-deoxy-D-ribos-5-yl)-L-homocysteine homocysteine-lyase | C00001 + C03539 <-> C00155 + C00121 | cytoplasm | 4.4.1.21 | - | -
ATP:D-ribose 5-phosphotransferase | C00002 + C00121 -> C00008 + C00117 | cytoplasm | - | rbsK [BSU35920] | -
D-ribose transport out via ABC system | C00001 [cytoplasm] + C00002 [cytoplasm] + C00121 [cytoplasm] -> C00121 [extracellular] + C00009 [cytoplasm] + C00080 [cytoplasm] + C00008 [cytoplasm] | several | 3.A.1.2.- | rbsD [BSU35930] and rbsA [BSU35940] and rbsC [BSU35950] and rbsB [BSU35960] | -
D-Ribose ABC transport | C00121 [extracellular] + C00001 [cytoplasm] + C00002 [cytoplasm] -> C00009 [cytoplasm] + C00080 [cytoplasm] + C00008 [cytoplasm] + C00121 [cytoplasm] | several | 3.6.3.17 | (rbsD [BSU35930] and rbsA [BSU35940] and rbsC [BSU35950] and rbsB [BSU35960]) or (nupN [BSU31540] and nupO [BSU31550] and nupP [BSU31560] and nupQ [BSU31570]) or (msmE [BSU30270] and msmF [BSU30280] and msmG [BSU30290]) or (frlP [BSU32550] and frlM [BSU32580] and frlN [BSU32590] and frlO [BSU32600]) | -
S-(5-deoxy-D-ribos-5-yl)-L-homocysteine homocysteine-lyase[(4S)-4,5-dihydroxypentan-2,3-dione-forming] | C03539 <-> C00155 + C11838 | cytoplasm | - | luxS [BSU30670] | -
5-Methyltetrahydropteroyltri-L-glutamate:L-homocysteine | C00155 + C04489 -> C00073 + C04144 | cytoplasm | - | metE [BSU13180] | -
D-Glucose-ABC transport | C00267 [extracellular] + C00001 [cytoplasm] + C00002 [cytoplasm] -> C00009 [cytoplasm] + C00080 [cytoplasm] + C00267 [cytoplasm] + C00008 [cytoplasm] | several | 7.5.2.- | (nupN [BSU31540] and nupO [BSU31550] and nupP [BSU31560] and nupQ [BSU31570]) or (msmE [BSU30270] and msmF [BSU30280] and msmG [BSU30290]) or (frlP [BSU32550] and frlM [BSU32580] and frlN [BSU32590] and frlO [BSU32600]) | -
Heme-ABC transport | C00032 [extracellular] + C00001 [cytoplasm] + C00002 [cytoplasm] -> C00009 [cytoplasm] + C00080 [cytoplasm] + C00008 [cytoplasm] + C00032 [cytoplasm] | several | - | fecF [BSU07490] and fecE [BSU07500] and fecD [BSU07510] and fecC [BSU07520] | -
Heme C synthase | C00032 + 2 C00097 <-> C15817 | cytoplasm | - | - | -
Manganese-ABC transport | C00034 [extracellular] + C00001 [cytoplasm] + C00002 [cytoplasm] -> C00009 [cytoplasm] + C00080 [cytoplasm] + C00008 [cytoplasm] + C00034 [cytoplasm] | several | 3.6.3.35, 3.A.1.15.-, 7.2.2.c | mntD [BSU30740] and mntC [BSU30750] and mntB [BSU30760] and mntA [BSU30770] | -
Zinc-ABC transport | C00038 [extracellular] + C00001 [cytoplasm] + C00002 [cytoplasm] -> C00009 [cytoplasm] + C00080 [cytoplasm] + C00008 [cytoplasm] + C00038 [cytoplasm] | several | 3.A.1.15.-, 7.2.2.s | (znuA [BSU02850] and znuC [BSU02860] and znuB [BSU02870]) or cadA [BSU33490] or pfeT [BSU13850] | -
L-Glutamine-ABC transport | C00064 [extracellular] + C00001 [cytoplasm] + C00002 [cytoplasm] -> C00009 [cytoplasm] + C00080 [cytoplasm] + C00064 [cytoplasm] + C00008 [cytoplasm] | several | 3.6.3.21, 7.4.2.1 | glnQ [BSU27430] and glnH [BSU27440] and glnM [BSU27450] and glnP [BSU27460] | -
Choline-ABC transport | C00114 [extracellular] + C00001 [cytoplasm] + C00002 [cytoplasm] -> C00009 [cytoplasm] + C00080 [cytoplasm] + C00008 [cytoplasm] + C00114 [cytoplasm] | several | - | (opuBD [BSU33700] and opuBC [BSU33710] and opuBB [BSU33720] and opuBA [BSU33730]) or (opuCD [BSU33800] and opuCC [BSU33810] and opuCB [BSU33820] and opuCA [BSU33830]) | -
choline dehydrogenase (FAD-dependent) | C00016 + C00114 <-> C01352 + C00576 | cytoplasm | 1.1.99.1 | gbsB [BSU31050] | -
3-Methylbutanoyl-CoA:(acceptor) 2,3-oxidoreductase | C00016 + C02939 <-> C01352 + C03069 | cytoplasm | - | ldeJ [BSU18260] | -
3-Methylcrotonoyl-CoA:carbon-dioxide ligase (ADP-forming) | C00002 + C00288 + C03069 -> C00009 + C00080 + C00008 + C03231 | cytoplasm | - | ldeE [BSU18210] and Bsu1823a and ldeHA [BSU18240] | -
5,10-methylenetetrahydrofolate,FADH2:dUMP C-methyltransferase | C01352 + C00143 + C00365 <-> C00016 + C00101 + C00364 | cytoplasm | - | - | -
ATP:dTMP phosphotransferase | C00002 + C00364 -> C00008 + C00363 | cytoplasm | - | tmk [BSU00280] | -
D-Galactose ABC transport | C00124 [extracellular] + C00001 [cytoplasm] + C00002 [cytoplasm] -> C00009 [cytoplasm] + C00080 [cytoplasm] + C00008 [cytoplasm] + C00124 [cytoplasm] | several | - | (nupN [BSU31540] and nupO [BSU31550] and nupP [BSU31560] and nupQ [BSU31570]) or (msmE [BSU30270] and msmF [BSU30280] and msmG [BSU30290]) or (frlP [BSU32550] and frlM [BSU32580] and frlN [BSU32590] and frlO [BSU32600]) | -
L-Histidine-ABC transport | C00135 [extracellular] + C00001 [cytoplasm] + C00002 [cytoplasm] -> C00009 [cytoplasm] + C00080 [cytoplasm] + C00008 [cytoplasm] + C00135 [cytoplasm] | several | 3.6.3.21 | tcyN [BSU29340] and tcyM [BSU29350] and tcyL [BSU29360] and tcyJ [BSU29380] | -
L-Histidine ammonia-lyase | C00135 -> C00014 + C00785 | cytoplasm | - | hutH [BSU39350] | -
L-Histidine:tRNA(His) ligase (AMP-forming) | C00002 + C00135 + C01643 -> C00013 + C00020 + C02988 | cytoplasm | - | hisS [BSU27560] | -
D-Xylose-ABC transport | C00181 [extracellular] + C00001 [cytoplasm] + C00002 [cytoplasm] -> C00009 [cytoplasm] + C00080 [cytoplasm] + C00008 [cytoplasm] + C00181 [cytoplasm] | several | - | (nupN [BSU31540] and nupO [BSU31550] and nupP [BSU31560] and nupQ [BSU31570]) or (msmE [BSU30270] and msmF [BSU30280] and msmG [BSU30290]) or (frlP [BSU32550] and frlM [BSU32580] and frlN [BSU32590] and frlO [BSU32600]) | -
Maltose-ABC transport | C00208 [extracellular] + C00001 [cytoplasm] + C00002 [cytoplasm] -> C00009 [cytoplasm] + C00080 [cytoplasm] + C00208 [cytoplasm] + C00008 [cytoplasm] | several | 3.6.3.18, 3.6.3.19, 3.A.1.1.- | (yesO [BSU06970] and rhgP [BSU06980] and rhgQ [BSU06990]) or lplB [BSU07110] | -
Taurine-ABC transport | C00245 [extracellular] + C00001 [cytoplasm] + C00002 [cytoplasm] -> C00009 [cytoplasm] + C00080 [cytoplasm] + C00008 [cytoplasm] + C00245 [cytoplasm] | several | 3.6.3.36, 3.A.1.17.- | ssuB [BSU08830] and ssuA [BSU08840] and ssuC [BSU08850] | -
FMN-dependent monooxygenase (taurine) | C00007 + C01847 + C00245 -> C00001 + C00061 + C11481 + C06735 | cytoplasm | 1.14.14.5 | ssuD [BSU08860] | -
L-Arabinose-ABC transport | C00259 [extracellular] + C00001 [cytoplasm] + C00002 [cytoplasm] -> C00009 [cytoplasm] + C00080 [cytoplasm] + C00008 [cytoplasm] + C00259 [cytoplasm] | several | - | (araQ [BSU28730] and araP [BSU28740] and araN [BSU28750]) or (msmE [BSU30270] and msmF [BSU30280] and msmG [BSU30290]) or (nupN [BSU31540] and nupO [BSU31550] and nupP [BSU31560] and nupQ [BSU31570]) or (frlP [BSU32550] and frlM [BSU32580] and frlN [BSU32590] and frlO [BSU32600]) | -
L-Arabinose ketol-isomerase | C00259 <-> C00508 | cytoplasm | - | araA [BSU28800] | -
ATP:L-ribulose 5-phosphotransferase | C00002 + C00508 -> C00008 + C01101 | cytoplasm | - | araB [BSU28790] | -
alpha-N-arabinofuranosidase | 2 C00001 + C02474 <-> 3 C00259 | cytoplasm | 3.2.1.55 | abfA [BSU28720] or abfB [BSU28510] | -
Nickel-ABC transport | C00291 [extracellular] + C00001 [cytoplasm] + C00002 [cytoplasm] -> C00009 [cytoplasm] + C00080 [cytoplasm] + C00008 [cytoplasm] + C00291 [cytoplasm] | several | 3.6.3.24, 7.2.2.i | tcaB [BSU15650] | -
Thiamin-ABC transport | C00378 [extracellular] + C00001 [cytoplasm] + C00002 [cytoplasm] -> C00009 [cytoplasm] + C00080 [cytoplasm] + C00008 [cytoplasm] + C00378 [cytoplasm] | several | 7.6.2.p | thiX [BSU13210] and thiW [BSU13220] and thiV [BSU13230] and thiU [BSU13240] | -
ATP:thiamin pyrophosphotransferase | C00002 + C00378 -> C00068 + C00020 | cytoplasm | - | thiN [BSU15800] | -
Carnitine-ABC transport | C00487 [extracellular] + C00001 [cytoplasm] + C00002 [cytoplasm] -> C00009 [cytoplasm] + C00080 [cytoplasm] + C00008 [cytoplasm] + C00487 [cytoplasm] | several | - | opuCD [BSU33800] and opuCC [BSU33810] and opuCB [BSU33820] and opuCA [BSU33830] | -
Betaine-ABC transport | C00719 [extracellular] + C00001 [cytoplasm] + C00002 [cytoplasm] -> C00009 [cytoplasm] + C00080 [cytoplasm] + C00008 [cytoplasm] + C00719 [cytoplasm] | several | 3.A.1.12.- | opuAA [BSU02980] and opuAB [BSU02990] and opuAC [BSU03000] | -
D-Methionine-ABC transport | C00855 [extracellular] + C00001 [cytoplasm] + C00002 [cytoplasm] -> C00009 [cytoplasm] + C00080 [cytoplasm] + C00008 [cytoplasm] + C00855 [cytoplasm] | several | 7.4.2.j | (metQ [BSU32730] and metP [BSU32740] and metN [BSU32750]) or (yhcG [BSU09070] and yhcH [BSU09080] and yhcJ [BSU09110]) or (ytrF [BSU30410] and ytrE [BSU30420] and ytrB [BSU30450]) | -
Choline ABC transport | C00919 [extracellular] + C00001 [cytoplasm] + C00002 [cytoplasm] -> C00009 [cytoplasm] + C00080 [cytoplasm] + C00008 [cytoplasm] + C00919 [cytoplasm] | several | - | (opuBD [BSU33700] and opuBC [BSU33710] and opuBB [BSU33720] and opuBA [BSU33730]) or (opuCD [BSU33800] and opuCC [BSU33810] and opuCB [BSU33820] and opuCA [BSU33830]) | -
D-Allose ABC transport | C01487 [extracellular] + C00001 [cytoplasm] + C00002 [cytoplasm] -> C00009 [cytoplasm] + C00080 [cytoplasm] + C00008 [cytoplasm] + C01487 [cytoplasm] | several | 3.6.3.17, 7.5.2.i | - | -
Vitamin ABC transport | C05776 [extracellular] + C00001 [cytoplasm] + C00002 [cytoplasm] -> C00009 [cytoplasm] + C00080 [cytoplasm] + C00008 [cytoplasm] + C05776 [cytoplasm] | several | - | yvrA [BSU33160] and yvrB [BSU33170] and yvrC [BSU33180] | -
Ferrichrome ABC transport | C06228 [extracellular] + C00001 [cytoplasm] + C00002 [cytoplasm] -> C00009 [cytoplasm] + C00080 [cytoplasm] + C00008 [cytoplasm] + C06228 [cytoplasm] | several | - | fhuC [BSU33290] and fhuG [BSU33300] and fhuB [BSU33310] and fhuD [BSU33320] | -
Crotono-betaine ABC transport | C11458 [extracellular] + C00001 [cytoplasm] + C00002 [cytoplasm] -> C00009 [cytoplasm] + C00080 [cytoplasm] + C00008 [cytoplasm] + C11458 [cytoplasm] | several | - | opuAA [BSU02980] and opuAB [BSU02990] and opuAC [BSU03000] | -
Butyro-betaine ABC transport | C11459 [extracellular] + C00001 [cytoplasm] + C00002 [cytoplasm] -> C00009 [cytoplasm] + C00080 [cytoplasm] + C00008 [cytoplasm] + C11459 [cytoplasm] | several | - | opuAA [BSU02980] and opuAB [BSU02990] and opuAC [BSU03000] | -
2-(beta-D-Glucosyl)-sn-glycerol ABC transport | C11546 [extracellular] + C00001 [cytoplasm] + C00002 [cytoplasm] -> C00009 [cytoplasm] + C00080 [cytoplasm] + C00008 [cytoplasm] + C11546 [cytoplasm] | several | - | (nupN [BSU31540] and nupO [BSU31550] and nupP [BSU31560] and nupQ [BSU31570]) or (msmE [BSU30270] and msmF [BSU30280] and msmG [BSU30290]) or (frlP [BSU32550] and frlM [BSU32580] and frlN [BSU32590] and frlO [BSU32600]) | -
Fe3+-ABC transport | C14819 [extracellular] + C00001 [cytoplasm] + C00002 [cytoplasm] -> C00009 [cytoplasm] + C00080 [cytoplasm] + C00008 [cytoplasm] + C14819 [cytoplasm] | several | 3.6.3.30, 7.2.2.e | (pbtN [BSU03800] and pbtO [BSU03810] and pbtP [BSU03820] and pbtQ [BSU03830]) or (feuC [BSU01610] and feuB [BSU01620] and feuA [BSU01630]) | -
L-Methionine ABC transport | C00073 [extracellular] + C00001 [cytoplasm] + C00002 [cytoplasm] -> C00009 [cytoplasm] + C00080 [cytoplasm] + C00008 [cytoplasm] + C00073 [cytoplasm] | several | 3.6.3.22 | (metQ [BSU32730] and metP [BSU32740] and metN [BSU32750]) or (yhcG [BSU09070] and yhcH [BSU09080] and yhcJ [BSU09110]) or (ytrF [BSU30410] and ytrE [BSU30420] and ytrB [BSU30450]) | -
Biotin ABC transporter | C00120 [extracellular] + C00001 [cytoplasm] + C00002 [cytoplasm] -> C00009 [cytoplasm] + C00080 [cytoplasm] + C00008 [cytoplasm] + C00120 [cytoplasm] | several | - | bioY [BSU10370] or bioYB [BSU32030] | -
Cysteine uptake | C00097 [extracellular] + C00001 [cytoplasm] + C00002 [cytoplasm] -> C00009 [cytoplasm] + C00080 [cytoplasm] + C00008 [cytoplasm] + C00097 [cytoplasm] | several | 3.6.3.21 | yxeO [BSU39480] and yxeN [BSU39490] and yxeM [BSU39500] | -
rxn05304 | C00491 [extracellular] + C00001 [cytoplasm] + C00002 [cytoplasm] -> C00009 [cytoplasm] + C00080 [cytoplasm] + C00008 [cytoplasm] + C00491 [cytoplasm] | several | - | yxeO [BSU39480] and yxeN [BSU39490] and yxeM [BSU39500] | -
H2Ot5 | C00001 [cytoplasm] -> C00001 [extracellular] | several | - | - | -
beta-D-Glucoside glucohydrolase | C00001 + C00185 -> 2 C00221 | extracellular | - | bglH [BSU39260] or bglC [BSU03410] or gmuD [BSU05840] | -
arsenobetaine transport in via ABC system | cpd11597 [extracellular] + C00001 [cytoplasm] + C00002 [cytoplasm] -> C00009 [cytoplasm] + C00080 [cytoplasm] + C00008 [cytoplasm] + cpd11597 [cytoplasm] | several | - | opuAA [BSU02980] and opuAB [BSU02990] and opuAC [BSU03000] | -
butanesulfonate transport via ABC system | cpd11596 [extracellular] + C00001 [cytoplasm] + C00002 [cytoplasm] -> C00009 [cytoplasm] + C00080 [cytoplasm] + C00008 [cytoplasm] + cpd11596 [cytoplasm] | several | - | ssuB [BSU08830] and ssuA [BSU08840] and ssuC [BSU08850] | -
FMNH2-dependent monooxygenase (butanesulfonate) | C00007 + C01847 + cpd11596 -> C00001 + C00061 + C11481 + C01412 | cytoplasm | 1.14.14.5 | ssuD [BSU08860] | -
Cobalamin uptake in via ABC transport | C00541 [extracellular] + C00001 [cytoplasm] + C00002 [cytoplasm] -> C00009 [cytoplasm] + C00080 [cytoplasm] + C00008 [cytoplasm] + C00541 [cytoplasm] | several | 3.6.3.33 | yvrA [BSU33160] and yvrB [BSU33170] and yvrC [BSU33180] | -
cadmium transport out via ABC system | C00001 [cytoplasm] + C00002 [cytoplasm] + C01413 [cytoplasm] -> C01413 [extracellular] + C00009 [cytoplasm] + C00080 [cytoplasm] + C00008 [cytoplasm] | several | 3.6.3.3, 3.6.3.46, 3.A.3.-.- | pfeT [BSU13850] or cadA [BSU33490] | -
Copper export via ATPase | C00001 [cytoplasm] + C00002 [cytoplasm] + C00070 [cytoplasm] -> C00070 [extracellular] + C00009 [cytoplasm] + C00080 [cytoplasm] + C00008 [cytoplasm] | several | 3.6.3.-, 3.6.3.4, 3.A.3.-.- | cutJ [BSU03950] or copA [BSU33500] | -
Dipeptide transport via ABC system (ala-asp) | cpd11593 [extracellular] + C00001 [cytoplasm] + C00002 [cytoplasm] -> C00009 [cytoplasm] + C00080 [cytoplasm] + C00008 [cytoplasm] + cpd11593 [cytoplasm] | several | 3.6.3.23, 3.A.1.5.- | dppB [BSU12930] and dppC [BSU12940] and dppD [BSU12950] and dppE [BSU12960] | -
Dipeptide transport via ABC system (gly-glu) | cpd11592 [extracellular] + C00001 [cytoplasm] + C00002 [cytoplasm] -> C00009 [cytoplasm] + C00080 [cytoplasm] + C00008 [cytoplasm] + cpd11592 [cytoplasm] | several | - | dppB [BSU12930] and dppC [BSU12940] and dppD [BSU12950] and dppE [BSU12960] | -
Dipeptide transport via ABC system (gly-met) | cpd11591 [extracellular] + C00001 [cytoplasm] + C00002 [cytoplasm] -> C00009 [cytoplasm] + C00080 [cytoplasm] + C00008 [cytoplasm] + cpd11591 [cytoplasm] | several | 3.6.3.23, 3.A.1.5.- | dppB [BSU12930] and dppC [BSU12940] and dppD [BSU12950] and dppE [BSU12960] | -
Dipeptide transport via ABC system (met-ala) | cpd11590 [extracellular] + C00001 [cytoplasm] + C00002 [cytoplasm] -> C00009 [cytoplasm] + C00080 [cytoplasm] + C00008 [cytoplasm] + cpd11590 [cytoplasm] | several | 3.A.1.5.- | dppB [BSU12930] and dppC [BSU12940] and dppD [BSU12950] and dppE [BSU12960] | -
Dipeptide transport via ABC system (gly-asp) | cpd11589 [extracellular] + C00001 [cytoplasm] + C00002 [cytoplasm] -> C00009 [cytoplasm] + C00080 [cytoplasm] + C00008 [cytoplasm] + cpd11589 [cytoplasm] | several | 3.6.3.23 | dppB [BSU12930] and dppC [BSU12940] and dppD [BSU12950] and dppE [BSU12960] | -
Dipeptide transport via ABC system (gly-pro-L) | cpd11588 [extracellular] + C00001 [cytoplasm] + C00002 [cytoplasm] -> C00009 [cytoplasm] + C00080 [cytoplasm] + C00008 [cytoplasm] + cpd11588 [cytoplasm] | several | 3.A.1.5.- | dppB [BSU12930] and dppC [BSU12940] and dppD [BSU12950] and dppE [BSU12960] | -
Dipeptide transport via ABC system (cgly) | C01419 [extracellular] + C00001 [cytoplasm] + C00002 [cytoplasm] -> C00009 [cytoplasm] + C00080 [cytoplasm] + C00008 [cytoplasm] + C01419 [cytoplasm] | several | 3.6.3.23, 3.A.1.5.- | dppB [BSU12930] and dppC [BSU12940] and dppD [BSU12950] and dppE [BSU12960] | -